One subsystem of Stanieria-Cyanosphaera (paromita98/RECONSTRUCTION-OF-GENOME-SCALE-METABOLIC-MODEL), a genome-scale metabolic model of Stanieria cyanosphaera: 37 reactions and 10 genes.

1. 2-phospho-D-glycerate hydro-lyase (phosphoenolpyruvate-forming), EC 4.2.1.11
   2-Phospho-D-glycerate <-> H2O + Phosphoenolpyruvate  (cytosol)
   Genes: NC_019748_1_716775_718037
   KEGG R00658; MetaNetX MNXR97932

2. ATP:pyruvate 2-O-phosphotransferase, EC 2.7.1.40
   H+ + ADP + Phosphoenolpyruvate -> Pyruvate + ATP  (cytosol)
   Genes: NC_019748_1_1276876_1275155 or NC_019748_1_433252_431846
   KEGG R00200; MetaNetX MNXR103371

3. GTP:pyruvate 2-O-phosphotransferase, EC 2.7.1.40
   H+ + Phosphoenolpyruvate + GDP -> Pyruvate + GTP  (cytosol)
   Genes: NC_019748_1_1276876_1275155 or NC_019748_1_433252_431846
   KEGG R00430; MetaNetX MNXR100460

4. CTP:pyruvate 2-O-phosphotransferase, EC 2.7.1.40
   H+ + Phosphoenolpyruvate + CDP -> Pyruvate + CTP  (cytosol)
   Genes: NC_019748_1_1276876_1275155 or NC_019748_1_433252_431846
   KEGG R00572; MetaNetX MNXR103373

5. CTP:D-fructose-6-phosphate 1-phosphotransferase, EC 2.7.1.11
   CTP + D-fructose-6-phosphate -> H+ + CDP + D-fructose-1,6-bisphosphate  (cytosol)
   Genes: NC_019748_1_637072_636005
   KEGG R00767; MetaNetX MNXR106674

6. D-fructose-1,6-bisphosphate D-glyceraldehyde-3-phosphate-lyase (glycerone-phosphate-forming), EC 4.1.2.13, 4.1.2.7
   D-fructose-1,6-bisphosphate <-> Glycerone-phosphate + Glyceraldehyde3-phosphate  (cytosol)
   Genes: NC_019748_1_4813923_4814960
   KEGG R01068; MetaNetX MNXR99459

7. D-glyceraldehyde-3-phosphate aldose-ketose-isomerase, EC 5.3.1.1
   Glyceraldehyde3-phosphate <-> Glycerone-phosphate  (cytosol)
   Genes: NC_019748_1_310152_310874
   KEGG R01015; MetaNetX MNXR104918

8. Sedoheptulose 1,7-bisphosphate D-glyceraldehyde-3-phosphate-lyase, EC 4.1.2.13, 4.1.2.7
   Sedoheptulose 1,7-bisphosphate <-> Glycerone-phosphate + D-Erythrose4-phosphate  (cytosol)
   Genes: NC_019748_1_4813923_4814960
   KEGG R01829; MetaNetX MNXR99461

9. D-Fructose 1-phosphate D-glyceraldehyde-3-phosphate-lyase, EC 4.1.2.13, 4.1.2.7
   D-fructose-1-phosphate <-> Glycerone-phosphate + D-Glyceraldehyde  (cytosol)
   Genes: NC_019748_1_4813923_4814960
   KEGG R02568; MetaNetX MNXR99460

10. beta-D-fructose-1,6-bisphosphate D-glyceraldehyde-3-phosphate-lyase (glycerone-phosphate-forming), EC 4.1.2.13, 4.1.2.7
   1,6-di-O-phosphonato-beta-D-fructofuranose <-> Glycerone-phosphate + Glyceraldehyde3-phosphate  (cytosol)
   Genes: NC_019748_1_4813923_4814960

11. D-glyceraldehyde 3-phosphate:NADP+ oxidoreductase, EC 1.2.1.9
   H2O + NADP + Glyceraldehyde3-phosphate -> 2 H+ + 3-Phosphoglycerate + NADPH  (cytosol)
   KEGG R01058; MetaNetX MNXR106811

12. ATP:3-phospho-D-glycerate 1-phosphotransferase, EC 2.7.2.3
   3-Phosphoglycerate + ATP <-> ADP + 1,3-Bisphospho-D-glycerate  (cytosol)
   Genes: NC_019748_1_2772015_2773208
   KEGG R01512; MetaNetX MNXR102538

13. D-Glyceraldehyde-3-phosphate:NAD+ oxidoreductase(phosphorylating), EC 1.2.1.12
   Phosphate + NAD + Glyceraldehyde3-phosphate <-> H+ + NADH + 1,3-Bisphospho-D-glycerate  (cytosol)
   Genes: NC_019748_1_268209_267211 or NC_019748_1_715552_716580
   KEGG R01061; MetaNetX MNXR100040

14. 2-Phospho-D-glycerate 2,3-phosphomutase, EC 5.4.2.12
   2-Phospho-D-glycerate <-> 3-Phosphoglycerate  (cytosol)
   Genes: NC_019748_1_3184955_3186481
   KEGG R01518; MetaNetX MNXR102547

15. CTP:Sedoheptulose 7-phosphate 1-phosphotransferase, EC 2.7.1.11
   CTP + Sedoheptulose7-phosphate -> H+ + CDP + Sedoheptulose 1,7-bisphosphate  (cytosol)
   Genes: NC_019748_1_637072_636005

16. CTP:D-Tagatose 6-phosphate 1-phosphotransferase, EC 2.7.1.11
   CTP + D-Tagatose 6-phosphate -> H+ + CDP + D-Tagatose 1,6-biphosphate  (cytosol)
   Genes: NC_019748_1_637072_636005
   KEGG R03237; MetaNetX MNXR108039

17. CTP:D-fructose-6-phosphate 1-phosphotransferase, EC 2.7.1.11
   CTP + 6-O-phosphonato-beta-D-fructofuranose -> H+ + CDP + 1,6-di-O-phosphonato-beta-D-fructofuranose  (cytosol)
   Genes: NC_019748_1_637072_636005

18. UTP:pyruvate 2-O-phosphotransferase, EC 2.7.1.40
   H+ + UDP + Phosphoenolpyruvate -> Pyruvate + UTP  (cytosol)
   Genes: NC_019748_1_1276876_1275155 or NC_019748_1_433252_431846
   KEGG R00659; MetaNetX MNXR103372

19. UTP:D-fructose-6-phosphate 1-phosphotransferase, EC 2.7.1.11
   UTP + D-fructose-6-phosphate -> H+ + UDP + D-fructose-1,6-bisphosphate  (cytosol)
   Genes: NC_019748_1_637072_636005
   KEGG R00769; MetaNetX MNXR106676

20. UTP:Sedoheptulose 7-phosphate 1-phosphotransferase, EC 2.7.1.11
   UTP + Sedoheptulose7-phosphate -> H+ + UDP + Sedoheptulose 1,7-bisphosphate  (cytosol)
   Genes: NC_019748_1_637072_636005

21. UTP:D-Tagatose 6-phosphate 1-phosphotransferase, EC 2.7.1.11
   UTP + D-Tagatose 6-phosphate -> H+ + UDP + D-Tagatose 1,6-biphosphate  (cytosol)
   Genes: NC_019748_1_637072_636005
   KEGG R03238; MetaNetX MNXR108040

22. UTP:D-fructose-6-phosphate 1-phosphotransferase, EC 2.7.1.11
   UTP + 6-O-phosphonato-beta-D-fructofuranose -> H+ + UDP + 1,6-di-O-phosphonato-beta-D-fructofuranose  (cytosol)
   Genes: NC_019748_1_637072_636005

23. ITP:pyruvate 2-O-phosphotransferase, EC 2.7.1.40
   H+ + Phosphoenolpyruvate + IDP -> Pyruvate + ITP  (cytosol)
   Genes: NC_019748_1_1276876_1275155 or NC_019748_1_433252_431846
   KEGG R00724; MetaNetX MNXR103374

24. ITP:D-fructose-6-phosphate 1-phosphotransferase, EC 2.7.1.11
   ITP + D-fructose-6-phosphate -> H+ + IDP + D-fructose-1,6-bisphosphate  (cytosol)
   Genes: NC_019748_1_637072_636005
   KEGG R00770; MetaNetX MNXR106677

25. ITP:Sedoheptulose 7-phosphate 1-phosphotransferase, EC 2.7.1.11
   ITP + Sedoheptulose7-phosphate -> H+ + IDP + Sedoheptulose 1,7-bisphosphate  (cytosol)
   Genes: NC_019748_1_637072_636005

26. ITP:D-Tagatose 6-phosphate 1-phosphotransferase, EC 2.7.1.11
   ITP + D-Tagatose 6-phosphate -> H+ + IDP + D-Tagatose 1,6-biphosphate  (cytosol)
   Genes: NC_019748_1_637072_636005
   KEGG R03239; MetaNetX MNXR108041

27. ITP:D-fructose-6-phosphate 1-phosphotransferase, EC 2.7.1.11
   ITP + 6-O-phosphonato-beta-D-fructofuranose -> H+ + IDP + 1,6-di-O-phosphonato-beta-D-fructofuranose  (cytosol)
   Genes: NC_019748_1_637072_636005

28. dATP:pyruvate 2-O-phosphotransferase, EC 2.7.1.40
   H+ + Phosphoenolpyruvate + dADP -> Pyruvate + dATP  (cytosol)
   Genes: NC_019748_1_1276876_1275155 or NC_019748_1_433252_431846
   KEGG R01138; MetaNetX MNXR97145

29. dGTP:pyruvate 2-O-phosphotransferase, EC 2.7.1.40
   H+ + Phosphoenolpyruvate + dGDP -> Pyruvate + dGTP  (cytosol)
   Genes: NC_019748_1_1276876_1275155 or NC_019748_1_433252_431846
   KEGG R01858; MetaNetX MNXR95613

30. NTP:pyruvate O2-phosphotransferase, EC 2.7.1.40
   H+ + Phosphoenolpyruvate + NDP -> Pyruvate + NTP  (cytosol)
   Genes: NC_019748_1_1276876_1275155 or NC_019748_1_433252_431846
   KEGG R02320; MetaNetX MNXR107441

31. ATP:D-fructose-6-phosphate 1-phosphotransferase, EC 2.7.1.11
   ATP + D-fructose-6-phosphate -> H+ + ADP + D-fructose-1,6-bisphosphate  (cytosol)
   Genes: NC_019748_1_637072_636005
   KEGG R00756; MetaNetX MNXR106666

32. diphosphate:D-fructose-6-phosphate 1-phosphotransferase, EC 2.7.1.90
   PPi + D-fructose-6-phosphate -> Phosphate + H+ + D-fructose-1,6-bisphosphate  (cytosol)
   Genes: NC_019748_1_637072_636005
   KEGG R00764; MetaNetX MNXR106672

33. ATP:Sedoheptulose 7-phosphate 1-phosphotransferase, EC 2.7.1.11
   ATP + Sedoheptulose7-phosphate -> H+ + ADP + Sedoheptulose 1,7-bisphosphate  (cytosol)
   Genes: NC_019748_1_637072_636005
   KEGG R01843; MetaNetX MNXR102510

34. ATP:D-tagatose-6-phosphate 1-phosphotransferase, EC 2.7.1.11
   ATP + D-Tagatose 6-phosphate -> H+ + ADP + D-Tagatose 1,6-biphosphate  (cytosol)
   Genes: NC_019748_1_637072_636005
   KEGG R03236; MetaNetX MNXR102509

35. 3-Phospho-D-erythronate hydro-lyase, EC 4.2.1.11
   3-Phospho-D-erythronate <-> H2O + Phosphoenol-4-deoxy-3-tetrulosonate  (cytosol)
   Genes: NC_019748_1_716775_718037
   KEGG R04206; MetaNetX MNXR108733

36. diphosphate:beta-D-fructose-6-phosphate 1-phosphotransferase, EC 2.7.1.90
   PPi + 6-O-phosphonato-beta-D-fructofuranose -> Phosphate + H+ + 1,6-di-O-phosphonato-beta-D-fructofuranose  (cytosol)
   Genes: NC_019748_1_637072_636005

37. ATP:D-fructose-6-phosphate 1-phosphotransferase, EC 2.7.1.11
   ATP + 6-O-phosphonato-beta-D-fructofuranose -> H+ + ADP + 1,6-di-O-phosphonato-beta-D-fructofuranose  (cytosol)
   Genes: NC_019748_1_637072_636005

Genes: NC_019748_1_1276876_1275155, NC_019748_1_433252_431846, NC_019748_1_716775_718037, NC_019748_1_637072_636005, NC_019748_1_310152_310874, NC_019748_1_268209_267211, NC_019748_1_715552_716580, NC_019748_1_4813923_4814960, NC_019748_1_2772015_2773208, NC_019748_1_3184955_3186481

Subsystem: glycolysis IV (plant cytosol)